Cardiolipin Biosynthesis CL(i-12:0/i-13:0/i-15:0/i-24:0) (SMP0051565, PW052473)

Organism: Homo sapiens
Category: Disease

Summary:
Cardiolipin (CL) is an important component of the inner mitochondrial membrane where it constitutes about 20% of the total lipid composition. It is essential for the optimal function of numerous enzymes that are involved in mitochondrial energy metabolism. (Wikipedia) Cardiolipin biosynthesis occurs mainly in the mitochondria, but there also exists an alternative synthesis route for CDP-diacylglycerol that takes place in the endoplasmic reticulum. This second route may supplement this pathway. All membrane-localized enzymes are coloured dark green in the image. First, dihydroxyacetone phosphate (or glycerone phosphate) from glycolysis is used by the cytosolic enzyme glycerol-3-phosphate dehydrogenase [NAD(+)] to synthesize sn-glycerol 3-phosphate. Second, the mitochondrial outer membrane enzyme glycerol-3-phosphate acyltransferase esterifies an acyl-group to the sn-1 position of sn-glycerol 3-phosphate to form 1-acyl-sn-glycerol 3-phosphate (lysophosphatidic acid or LPA). Third, the enzyme 1-acyl-sn-glycerol-3-phosphate acyltransferase converts LPA into phosphatidic acid (PA or 1,2-diacyl-sn-glycerol 3-phosphate) by esterifying an acyl-group to the sn-2 position of the glycerol backbone. PA is then transferred to the inner mitochondrial membrane to continue cardiolipin synthesis. Fourth, magnesium-dependent phosphatidate cytidylyltransferase catalyzes the conversion of PA into CDP-diacylglycerol. Fifth, CDP-diacylglycerol--glycerol-3-phosphate 3-phosphatidyltransferase synthesizes phosphatidylglycerophosphate (PGP). Sixth, phosphatidylglycerophosphatase and protein-tyrosine phosphatase dephosphorylates PGP to form phosphatidylglycerol (PG). Last, cardiolipin synthase catalyzes the synthesis of cardiolipin by transferring a phosphatidyl group from a second CDP-diacylglycerol to PG. It requires a divalent metal cation cofactor. Newly synthesized cardiolipins undergo remodeling, a process carried out by the enzyme tafazzin. A mutated tafazzin gene disrupts this post-synthetic remodeling and causes Barth syndrome (BTHS), an X-linked human disease (PMID: 16973164). BTHS patients seem to lack acyl specificity and consequently, many potential cardiolipin species can exist (PMID: 16226238).

Proteins:
Phosphatidate cytidylyltransferase 2 (CDS2, O95674); Cardiolipin synthase (CRLS1, Q9UJA2); CDP-diacylglycerol--glycerol-3-phosphate 3-phosphatidyltransferase, mitochondrial (PGS1, Q32NB8); Glycerol-3-phosphate acyltransferase 1, mitochondrial (GPAM, Q9HCL2); Glycerol-3-phosphate dehydrogenase [NAD(+)], cytoplasmic (GPD1, P21695); Phosphatidylglycerophosphatase and protein-tyrosine phosphatase 1 (PTPMT1, Q8WUK0); 1-acyl-sn-glycerol-3-phosphate acyltransferase epsilon (AGPAT5, Q9NUQ2)

Metabolites:
CDP-DG(i-12:0/i-13:0); CDP-DG(i-15:0/i-24:0); CL(i-12:0/i-13:0/i-15:0/i-24:0); Coenzyme A; Cytidine monophosphate; Cytidine triphosphate; Dihydroxyacetone phosphate; Glycerol 3-phosphate; Hydrogen Ion; Isododecanoyl-CoA; Isotridecanoyl-CoA; LPA(i-12:0/0:0); NAD; NADH; PA(i-12:0/i-13:0); PG(i-12:0/i-13:0); PGP(i-12:0/i-13:0); Phosphate; Pyrophosphate; Water

Reactions and transport:
1. NADH + Dihydroxyacetone phosphate + Hydrogen Ion => NAD + Glycerol 3-phosphate; catalysed by Glycerol-3-phosphate dehydrogenase [NAD(+)], cytoplasmic (GPD1)
2. Isododecanoyl-CoA + Glycerol 3-phosphate => Coenzyme A + LPA(i-12:0/0:0); catalysed by Glycerol-3-phosphate acyltransferase 1, mitochondrial (GPAM)
3. LPA(i-12:0/0:0) + Isotridecanoyl-CoA => PA(i-12:0/i-13:0) + Coenzyme A; catalysed by 1-acyl-sn-glycerol-3-phosphate acyltransferase epsilon (AGPAT5)
4. PA(i-12:0/i-13:0) + Cytidine triphosphate => Pyrophosphate + CDP-DG(i-12:0/i-13:0); catalysed by Phosphatidate cytidylyltransferase 2 (CDS2); EC 2.7.7.41
5. CDP-DG(i-12:0/i-13:0) + Glycerol 3-phosphate => Cytidine monophosphate + PGP(i-12:0/i-13:0); catalysed by CDP-diacylglycerol--glycerol-3-phosphate 3-phosphatidyltransferase, mitochondrial (PGS1); EC 2.7.8.5
6. Water + PGP(i-12:0/i-13:0) => PG(i-12:0/i-13:0) + Phosphate; catalysed by Phosphatidylglycerophosphatase and protein-tyrosine phosphatase 1 (PTPMT1)
7. PG(i-12:0/i-13:0) + CDP-DG(i-15:0/i-24:0) => Cytidine monophosphate + CL(i-12:0/i-13:0/i-15:0/i-24:0); catalysed by Cardiolipin synthase (CRLS1)

Linked pathways:
Glycolysis via Dihydroxyacetone phosphate

References:
PMID 16678169, PMID 21173190, PMID 22409430, PMID 18238778, PMID 16460752, PMID 24549054, PMID 7772607, PMID 14702039, PMID 17974005